One subsystem of Recon3D_copy (cdanielmachado/fluxbound), a genome-scale metabolic model of Homo sapiens: 9 reactions and 100 genes (part 57 of 92).
The model file names no subsystems; reactions are grouped by the subsystem or pathway that their identifiers have in BiGG, VMH, KEGG or MetaCyc, so a group may be only a fragment of its pathway.

(continued) and DMAC2L and NSF and ATP5F1A and ATP5F1B and ATP5F1C and ATP5F1D and ATP5F1E and ATP5PB and ATP5MC2 and ATP5ME and ATP5PF and ATP5PO and ATP5MF) or (ATP5PD and ATP5MG and ATP5MGL and DMAC2L and NSF and ATP5F1A and ATP5F1B and ATP5F1C and ATP5F1D and ATP5F1E and ATP5PB and ATP5MC2 and ATP5ME and ATP5PF and ATP5PO and ATP5MF) or (ATP5PD and ATP5MG and ATP5MGL and DMAC2L and NSF and ATP5F1A and ATP5F1B and ATP5F1C and ATP5F1D and ATP5F1E and ATP5PB and ATP5MC2 and ATP5ME and ATP5PF and ATP5PO and ATP5MF) or (ATP5PD and ATP5MG and ATP5MGL and DMAC2L and NSF and ATP5F1A and ATP5F1B and ATP5F1C and ATP5F1D and ATP5F1E and ATP5PB and ATP5MC2 and ATP5ME and ATP5PF and ATP5PO and ATP5MF) or (ATP5PD and ATP5MG and ATP5MGL and DMAC2L and NSF and ATP5F1A and ATP5F1B and ATP5F1C and ATP5F1D and ATP5F1E and ATP5PB and ATP5MC2 and ATP5ME and ATP5PF and ATP5PO and ATP5MF) or (ATP5PD and ATP5MG and ATP5MGL and DMAC2L and NSF and ATP5F1A and ATP5F1B and ATP5F1C and ATP5F1D and ATP5F1E and ATP5PB and ATP5MC2 and ATP5ME and ATP5PF and ATP5PO and ATP5MF) or (ATP5PD and ATP5MG and ATP5MGL and DMAC2L and NSF and ATP5F1A and ATP5F1B and ATP5F1C and ATP5F1D and ATP5F1E and ATP5PB and ATP5MC2 and ATP5ME and ATP5PF and ATP5PO and ATP5MF) or (ATP5PD and ATP5MG and ATP5MGL and DMAC2L and NSF and ATP5F1A and ATP5F1B and ATP5F1C and ATP5F1D and ATP5F1E and ATP5PB and ATP5MC2 and ATP5ME and ATP5PF and ATP5PO and ATP5MF) or (ATP5PD and ATP5MG and ATP5MGL and DMAC2L and NSF and ATP5F1A and ATP5F1B and ATP5F1C and ATP5F1D and ATP5F1E and ATP5PB and ATP5MC2 and ATP5ME and ATP5PF and ATP5PO and ATP5MF) or (ATP5PD and ATP5MG and ATP5MGL and DMAC2L and NSF and ATP5F1A and ATP5F1B and ATP5F1C and ATP5F1D and ATP5F1E and ATP5PB and ATP5MC2 and ATP5ME and ATP5PF and ATP5PO and ATP5MF) or (ATP5PD and ATP5MG and ATP5MGL and DMAC2L and NSF and ATP5F1A and ATP5F1B and ATP5F1C and ATP5F1D and ATP5F1E and ATP5PB and ATP5MC2 and ATP5ME and ATP5PF and ATP5PO and ATP5MF) or (ATP5PD and ATP5MG and ATP5MGL and DMAC2L and NSF and ATP5F1A and ATP5F1B and ATP5F1C and ATP5F1D and ATP5F1E and ATP5PB and ATP5MC2 and ATP5ME and ATP5PF and ATP5PO and ATP5MF) or (ATP5PD and ATP5MG and ATP5MGL and DMAC2L and NSF and ATP5F1A and ATP5F1B and ATP5F1C and ATP5F1D and ATP5F1E and ATP5PB and ATP5MC2 and ATP5ME and ATP5PF and ATP5PO and ATP5MF) or (ATP5PD and ATP5MG and ATP5MGL and DMAC2L and NSF and ATP5F1A and ATP5F1B and ATP5F1C and ATP5F1D and ATP5F1E and ATP5PB and ATP5MC2 and ATP5ME and ATP5PF and ATP5PO and ATP5MF) or (ATP5PD and ATP5MG and ATP5MGL and DMAC2L and NSF and ATP5F1A and ATP5F1B and ATP5F1C and ATP5F1D and ATP5F1E and ATP5PB and ATP5MC2 and ATP5ME and ATP5PF and ATP5PO and ATP5MF) or (ATP5PD and ATP5MG and ATP5MGL and DMAC2L and NSF and ATP5F1A and ATP5F1B and ATP5F1C and ATP5F1D and ATP5F1E and ATP5PB and ATP5MC2 and ATP5ME and ATP5PF and ATP5PO and ATP5MF) or (ATP5PD and ATP5MG and ATP5MGL and DMAC2L and NSF and ATP5F1A and ATP5F1B and ATP5F1C and ATP5F1D and ATP5F1E and ATP5PB and ATP5MC2 and ATP5ME and ATP5PF and ATP5PO and ATP5MF) or (ATP5PD and ATP5MG and ATP5MGL and DMAC2L and NSF and ATP5F1A and ATP5F1B and ATP5F1C and ATP5F1D and ATP5F1E and ATP5PB and ATP5MC2 and ATP5ME and ATP5PF and ATP5PO and ATP5MF) or (ATP5PD and ATP5MG and ATP5MGL and DMAC2L and NSF and ATP5F1A and ATP5F1B and ATP5F1C and ATP5F1D and ATP5F1E and ATP5PB and ATP5MC2 and ATP5ME and ATP5PF and ATP5PO and ATP5MF) or (ATP5PD and ATP5MG and ATP5MGL and DMAC2L and NSF and ATP5F1A and ATP5F1B and ATP5F1C and ATP5F1D and ATP5F1E and ATP5PB and ATP5MC2 and ATP5ME and ATP5PF and ATP5PO and ATP5MF) or (ATP5PD and ATP5MG and ATP5MGL and DMAC2L and NSF and ATP5F1A and ATP5F1B and ATP5F1C and ATP5F1D and ATP5F1E and ATP5PB and ATP5MC2 and ATP5ME and ATP5PF and ATP5PO and ATP5MF) or (ATP5PD and ATP5MG and ATP5MGL and DMAC2L and NSF and ATP5F1A and ATP5F1B and ATP5F1C and ATP5F1D and ATP5F1E and ATP5PB and ATP5MC2 and ATP5ME and ATP5PF and ATP5PO and ATP5MF) or (ATP5PD and ATP5MG and ATP5MGL and DMAC2L and NSF and ATP5F1A and ATP5F1B and ATP5F1C and ATP5F1D and ATP5F1E and ATP5PB and ATP5MC2 and ATP5ME and ATP5PF and ATP5PO and ATP5MF) or (ATP5PD and ATP5MG and ATP5MGL and DMAC2L and NSF and ATP5F1A and ATP5F1B and ATP5F1C and ATP5F1D and ATP5F1E and ATP5PB and ATP5MC2 and ATP5ME and ATP5PF and ATP5PO and ATP5MF) or (ATP5PD and ATP5MG and ATP5MGL and DMAC2L and NSF and ATP5F1A and ATP5F1B and ATP5F1C and ATP5F1D and ATP5F1E and ATP5PB and ATP5MC3 and ATP5ME and ATP5PF and ATP5PO and ATP5MF) or (ATP5PD and ATP5MG and ATP5MGL and DMAC2L and NSF and ATP5F1A and ATP5F1B and ATP5F1C and ATP5F1D and ATP5F1E and ATP5PB and ATP5MC3 and ATP5ME and ATP5PF and ATP5PO and ATP5MF) or (ATP5PD and ATP5MG and ATP5MGL and DMAC2L and NSF and ATP5F1A and ATP5F1B and ATP5F1C and ATP5F1D and ATP5F1E and ATP5PB and ATP5MC3 and ATP5ME and ATP5PF and ATP5PO and ATP5MF) or (ATP5PD and ATP5MG and ATP5MGL and DMAC2L and NSF and ATP5F1A and ATP5F1B and ATP5F1C and ATP5F1D and ATP5F1E and ATP5PB and ATP5MC3 and ATP5ME and ATP5PF and ATP5PO and ATP5MF) or (ATP5PD and ATP5MG and ATP5MGL and DMAC2L and NSF and ATP5F1A and ATP5F1B and ATP5F1C and ATP5F1D and ATP5F1E and ATP5PB and ATP5MC3 and ATP5ME and ATP5PF and ATP5PO and ATP5MF) or (ATP5PD and ATP5MG and ATP5MGL and DMAC2L and NSF and ATP5F1A and ATP5F1B and ATP5F1C and ATP5F1D and ATP5F1E and ATP5PB and ATP5MC3 and ATP5ME and ATP5PF and ATP5PO and ATP5MF) or (ATP5PD and ATP5MG and ATP5MGL and DMAC2L and NSF and ATP5F1A and ATP5F1B and ATP5F1C and ATP5F1D and ATP5F1E and ATP5PB and ATP5MC3 and ATP5ME and ATP5PF and ATP5PO and ATP5MF) or (ATP5PD and ATP5MG and ATP5MGL and DMAC2L and NSF and ATP5F1A and ATP5F1B and ATP5F1C and ATP5F1D and ATP5F1E and ATP5PB and ATP5MC3 and ATP5ME and ATP5PF and ATP5PO and ATP5MF) or (ATP5PD and ATP5MG and ATP5MGL and DMAC2L and NSF and ATP5F1A and ATP5F1B and ATP5F1C and ATP5F1D and ATP5F1E and ATP5PB and ATP5MC3 and ATP5ME and ATP5PF and ATP5PO and ATP5MF) or (ATP5PD and ATP5MG and ATP5MGL and DMAC2L and NSF and ATP5F1A and ATP5F1B and ATP5F1C and ATP5F1D and ATP5F1E and ATP5PB and ATP5MC3 and ATP5ME and ATP5PF and ATP5PO and ATP5MF) or (ATP5PD and ATP5MG and ATP5MGL and DMAC2L and NSF and ATP5F1A and ATP5F1B and ATP5F1C and ATP5F1D and ATP5F1E and ATP5PB and ATP5MC3 and ATP5ME and ATP5PF and ATP5PO and ATP5MF) or (ATP5PD and ATP5MG and ATP5MGL and DMAC2L and NSF and ATP5F1A and ATP5F1B and ATP5F1C and ATP5F1D and ATP5F1E and ATP5PB and ATP5MC3 and ATP5ME and ATP5PF and ATP5PO and ATP5MF) or (ATP5PD and ATP5MG and ATP5MGL and DMAC2L and NSF and ATP5F1A and ATP5F1B and ATP5F1C and ATP5F1D and ATP5F1E and ATP5PB and ATP5MC3 and ATP5ME and ATP5PF and ATP5PO and ATP5MF) or (ATP5PD and ATP5MG and ATP5MGL and DMAC2L and NSF and ATP5F1A and ATP5F1B and ATP5F1C and ATP5F1D and ATP5F1E and ATP5PB and ATP5MC3 and ATP5ME and ATP5PF and ATP5PO and ATP5MF) or (ATP5PD and ATP5MG and ATP5MGL and DMAC2L and NSF and ATP5F1A and ATP5F1B and ATP5F1C and ATP5F1D and ATP5F1E and ATP5PB and ATP5MC3 and ATP5ME and ATP5PF and ATP5PO and ATP5MF) or (ATP5PD and ATP5MG and ATP5MGL and DMAC2L and NSF and ATP5F1A and ATP5F1B and ATP5F1C and ATP5F1D and ATP5F1E and ATP5PB and ATP5MC3 and ATP5ME and ATP5PF and ATP5PO and ATP5MF) or (ATP5PD and ATP5MG and ATP5MGL and DMAC2L and NSF and ATP5F1A and ATP5F1B and ATP5F1C and ATP5F1D and ATP5F1E and ATP5PB and ATP5MC3 and ATP5ME and ATP5PF and ATP5PO and ATP5MF) or (ATP5PD and ATP5MG and ATP5MGL and DMAC2L and NSF and ATP5F1A and ATP5F1B and ATP5F1C and ATP5F1D and ATP5F1E and ATP5PB and ATP5MC3 and ATP5ME and ATP5PF and ATP5PO and ATP5MF) or (ATP5PD and ATP5MG and ATP5MGL and DMAC2L and NSF and ATP5F1A and ATP5F1B and ATP5F1C and ATP5F1D and ATP5F1E and ATP5PB and ATP5MC3 and ATP5ME and ATP5PF and ATP5PO and ATP5MF) or (ATP5PD and ATP5MG and ATP5MGL and DMAC2L and NSF and ATP5F1A and ATP5F1B and ATP5F1C and ATP5F1D and ATP5F1E and ATP5PB and ATP5MC3 and ATP5ME and ATP5PF and ATP5PO and ATP5MF) or (ATP5PD and ATP5MG and ATP5MGL and DMAC2L and NSF and ATP5F1A and ATP5F1B and ATP5F1C and ATP5F1D and ATP5F1E and ATP5PB and ATP5MC3 and ATP5ME and ATP5PF and ATP5PO and ATP5MF) or (ATP5PD and ATP5MG and ATP5MGL and DMAC2L and NSF and ATP5F1A and ATP5F1B and ATP5F1C and ATP5F1D and ATP5F1E and ATP5PB and ATP5MC3 and ATP5ME and ATP5PF and ATP5PO and ATP5MF) or (ATP5PD and ATP5MG and ATP5MGL and DMAC2L and NSF and ATP5F1A and ATP5F1B and ATP5F1C and ATP5F1D and ATP5F1E and ATP5PB and ATP5MC3 and ATP5ME and ATP5PF and ATP5PO and ATP5MF) or (ATP5PD and ATP5MG and ATP5MGL and DMAC2L and NSF and ATP5F1A and ATP5F1B and ATP5F1C and ATP5F1D and ATP5F1E and ATP5PB and ATP5MC3 and ATP5ME and ATP5PF and ATP5PO and ATP5MF) or (ATP5PD and ATP5MG and ATP5MGL and DMAC2L and NSF and ATP5F1A and ATP5F1B and ATP5F1C and ATP5F1D and ATP5F1E and ATP5PB and ATP5MC3 and ATP5ME and ATP5PF and ATP5PO and ATP5MF) or (ATP5PD and ATP5MG and ATP5MGL and DMAC2L and NSF and ATP5F1A and ATP5F1B and ATP5F1C and ATP5F1D and ATP5F1E and ATP5PB and ATP5MC3 and ATP5ME and ATP5PF and ATP5PO and ATP5MF) or (ATP5PD and ATP5MG and ATP5MGL and DMAC2L and NSF and ATP5F1A and ATP5F1B and ATP5F1C and ATP5F1D and ATP5F1E and ATP5PB and ATP5MC3 and ATP5ME and ATP5PF and ATP5PO and ATP5MF) or (ATP5PD and ATP5MG and ATP5MGL and DMAC2L and NSF and ATP5F1A and ATP5F1B and ATP5F1C and ATP5F1D and ATP5F1E and ATP5PB and ATP5MC3 and ATP5ME and ATP5PF and ATP5PO and ATP5MF) or (ATP5PD and ATP5MG and ATP5MGL and DMAC2L and NSF and ATP5F1A and ATP5F1B and ATP5F1C and ATP5F1D and ATP5F1E and ATP5PB and ATP5MC3 and ATP5ME and ATP5PF and ATP5PO and ATP5MF) or (ATP5PD and ATP5MG and ATP5MGL and DMAC2L and NSF and ATP5F1A and ATP5F1B and ATP5F1C and ATP5F1D and ATP5F1E and ATP5PB and ATP5MC3 and ATP5ME and ATP5PF and ATP5PO and ATP5MF) or (ATP5PD and ATP5MG and ATP5MGL and DMAC2L and NSF and ATP5F1A and ATP5F1B and ATP5F1C and ATP5F1D and ATP5F1E and ATP5PB and ATP5MC3 and ATP5ME and ATP5PF and ATP5PO and ATP5MF) or (ATP5PD and ATP5MG and ATP5MGL and DMAC2L and NSF and ATP5F1A and ATP5F1B and ATP5F1C and ATP5F1D and ATP5F1E and ATP5PB and ATP5MC3 and ATP5ME and ATP5PF and ATP5PO and ATP5MF) or (ATP5PD and ATP5MG and ATP5MGL and DMAC2L and NSF and ATP5F1A and ATP5F1B and ATP5F1C and ATP5F1D and ATP5F1E and ATP5PB and ATP5MC3 and ATP5ME and ATP5PF and ATP5PO and ATP5MF) or (ATP5PD and ATP5MG and ATP5MGL and DMAC2L and NSF and ATP5F1A and ATP5F1B and ATP5F1C and ATP5F1D and ATP5F1E and ATP5PB and ATP5MC3 and ATP5ME and ATP5PF and ATP5PO and ATP5MF) or (ATP5PD and ATP5MG and ATP5MGL and DMAC2L and NSF and ATP5F1A and ATP5F1B and ATP5F1C and ATP5F1D and ATP5F1E and ATP5PB and ATP5MC3 and ATP5ME and ATP5PF and ATP5PO and ATP5MF) or (ATP5PD and ATP5MG and ATP5MGL and DMAC2L and NSF and ATP5F1A and ATP5F1B and ATP5F1C and ATP5F1D and ATP5F1E and ATP5PB and ATP5MC3 and ATP5ME and ATP5PF and ATP5PO and ATP5MF) or (ATP5PD and ATP5MG and ATP5MGL and DMAC2L and NSF and ATP5F1A and ATP5F1B and ATP5F1C and ATP5F1D and ATP5F1E and ATP5PB and ATP5MC3 and ATP5ME and ATP5PF and ATP5PO and ATP5MF) or (ATP5PD and ATP5MG and ATP5MGL and DMAC2L and NSF and ATP5F1A and ATP5F1B and ATP5F1C and ATP5F1D and ATP5F1E and ATP5PB and ATP5MC3 and ATP5ME and ATP5PF and ATP5PO and ATP5MF) or (ATP5PD and ATP5MG and ATP5MGL and DMAC2L and NSF and ATP5F1A and ATP5F1B and ATP5F1C and ATP5F1D and ATP5F1E and ATP5PB and ATP5MC3 and ATP5ME and ATP5PF and ATP5PO and ATP5MF) or (ATP5PD and ATP5MG and ATP5MGL and DMAC2L and NSF and ATP5F1A and ATP5F1B and ATP5F1C and ATP5F1D and ATP5F1E and ATP5PB and ATP5MC3 and ATP5ME and ATP5PF and ATP5PO and ATP5MF) or (ATP5PD and ATP5MG and ATP5MGL and DMAC2L and NSF and ATP5F1A and ATP5F1B and ATP5F1C and ATP5F1D and ATP5F1E and ATP5PB and ATP5MC3 and ATP5ME and ATP5PF and ATP5PO and ATP5MF) or (ATP5PD and ATP5MG and ATP5MGL and DMAC2L and NSF and ATP5F1A and ATP5F1B and ATP5F1C and ATP5F1D and ATP5F1E and ATP5PB and ATP5MC3 and ATP5ME and ATP5PF and ATP5PO and ATP5MF) or (ATP5PD and ATP5MG and ATP5MGL and DMAC2L and NSF and ATP5F1A and ATP5F1B and ATP5F1C and ATP5F1D and ATP5F1E and ATP5PB and ATP5MC3 and ATP5ME and ATP5PF and ATP5PO and ATP5MF) or (ATP5PD and ATP5MG and ATP5MGL and DMAC2L and NSF and ATP5F1A and ATP5F1B and ATP5F1C and ATP5F1D and ATP5F1E and ATP5PB and ATP5MC3 and ATP5ME and ATP5PF and ATP5PO and ATP5MF) or (ATP5PD and ATP5MG and ATP5MGL and DMAC2L and NSF and ATP5F1A and ATP5F1B and ATP5F1C and ATP5F1D and ATP5F1E and ATP5PB and ATP5MC3 and ATP5ME and ATP5PF and ATP5PO and ATP5MF) or (ATP5PD and ATP5MG and ATP5MGL and DMAC2L and NSF and ATP5F1A and ATP5F1B and ATP5F1C and ATP5F1D and ATP5F1E and ATP5PB and ATP5MC1 and ATP5ME and ATP5PF and ATP5PO and ATP5MF) or (ATP5PD and ATP5MG and ATP5MGL and DMAC2L and NSF and ATP5F1A and ATP5F1B and ATP5F1C and ATP5F1D and ATP5F1E and ATP5PB and ATP5MC1 and ATP5ME and ATP5PF and ATP5PO and ATP5MF) or (ATP5PD and ATP5MG and ATP5MGL and DMAC2L and NSF and ATP5F1A and ATP5F1B and ATP5F1C and ATP5F1D and ATP5F1E and ATP5PB and ATP5MC1 and ATP5ME and ATP5PF and ATP5PO and ATP5MF) or (ATP5PD and ATP5MG and ATP5MGL and DMAC2L and NSF and ATP5F1A and ATP5F1B and ATP5F1C and ATP5F1D and ATP5F1E and ATP5PB and ATP5MC1 and ATP5ME and ATP5PF and ATP5PO and ATP5MF) or (ATP5PD and ATP5MG and ATP5MGL and DMAC2L and NSF and ATP5F1A and ATP5F1B and ATP5F1C and ATP5F1D and ATP5F1E and ATP5PB and ATP5MC1 and ATP5ME and ATP5PF and ATP5PO and ATP5MF) or (ATP5PD and ATP5MG and ATP5MGL and DMAC2L and NSF and ATP5F1A and ATP5F1B and ATP5F1C and ATP5F1D and ATP5F1E and ATP5PB and ATP5MC1 and ATP5ME and ATP5PF and ATP5PO and ATP5MF) or (ATP5PD and ATP5MG and ATP5MGL and DMAC2L and NSF and ATP5F1A and ATP5F1B and ATP5F1C and ATP5F1D and ATP5F1E and ATP5PB and ATP5MC1 and ATP5ME and ATP5PF and ATP5PO and ATP5MF) or (ATP5PD and ATP5MG and ATP5MGL and DMAC2L and NSF and ATP5F1A and ATP5F1B and ATP5F1C and ATP5F1D and ATP5F1E and ATP5PB and ATP5MC1 and ATP5ME and ATP5PF and ATP5PO and ATP5MF) or (ATP5PD and ATP5MG and ATP5MGL and DMAC2L and NSF and ATP5F1A and ATP5F1B and ATP5F1C and ATP5F1D and ATP5F1E and ATP5PB and ATP5MC1 and ATP5ME and ATP5PF and ATP5PO and ATP5MF) or (ATP5PD and ATP5MG and ATP5MGL and DMAC2L and NSF and ATP5F1A and ATP5F1B and ATP5F1C and ATP5F1D and ATP5F1E and ATP5PB and ATP5MC1 and ATP5ME and ATP5PF and ATP5PO and ATP5MF) or (ATP5PD and ATP5MG and ATP5MGL and DMAC2L and NSF and ATP5F1A and ATP5F1B and ATP5F1C and ATP5F1D and ATP5F1E and ATP5PB and ATP5MC1 and ATP5ME and ATP5PF and ATP5PO and ATP5MF) or (ATP5PD and ATP5MG and ATP5MGL and DMAC2L and NSF and ATP5F1A and ATP5F1B and ATP5F1C and ATP5F1D and ATP5F1E and ATP5PB and ATP5MC1 and ATP5ME and ATP5PF and ATP5PO and ATP5MF) or (ATP5PD and ATP5MG and ATP5MGL and DMAC2L and NSF and ATP5F1A and ATP5F1B and ATP5F1C and ATP5F1D and ATP5F1E and ATP5PB and ATP5MC1 and ATP5ME and ATP5PF and ATP5PO and ATP5MF) or (ATP5PD and ATP5MG and ATP5MGL and DMAC2L and NSF and ATP5F1A and ATP5F1B and ATP5F1C and ATP5F1D and ATP5F1E and ATP5PB and ATP5MC1 and ATP5ME and ATP5PF and ATP5PO and ATP5MF) or (ATP5PD and ATP5MG and ATP5MGL and DMAC2L and NSF and ATP5F1A and ATP5F1B and ATP5F1C and ATP5F1D and ATP5F1E and ATP5PB and ATP5MC1 and ATP5ME and ATP5PF and ATP5PO and ATP5MF) or (ATP5PD and ATP5MG and ATP5MGL and DMAC2L and NSF and ATP5F1A and ATP5F1B and ATP5F1C and ATP5F1D and ATP5F1E and ATP5PB and ATP5MC1 and ATP5ME and ATP5PF and ATP5PO and ATP5MF) or (ATP5PD and ATP5MG and ATP5MGL and DMAC2L and NSF and ATP5F1A and ATP5F1B and ATP5F1C and ATP5F1D and ATP5F1E and ATP5PB and ATP5MC1 and ATP5ME and ATP5PF and ATP5PO and ATP5MF) or (ATP5PD and ATP5MG and ATP5MGL and DMAC2L and NSF and ATP5F1A and ATP5F1B and ATP5F1C and ATP5F1D and ATP5F1E and ATP5PB and ATP5MC1 and ATP5ME and ATP5PF and ATP5PO and ATP5MF) or (ATP5PD and ATP5MG and ATP5MGL and DMAC2L and NSF and ATP5F1A and ATP5F1B and ATP5F1C and ATP5F1D and ATP5F1E and ATP5PB and ATP5MC1 and ATP5ME and ATP5PF and ATP5PO and ATP5MF) or (ATP5PD and ATP5MG and ATP5MGL and DMAC2L and NSF and ATP5F1A and ATP5F1B and ATP5F1C and ATP5F1D and ATP5F1E and ATP5PB and ATP5MC1 and ATP5ME and ATP5PF and ATP5PO and ATP5MF) or (ATP5PD and ATP5MG and ATP5MGL and DMAC2L and NSF and ATP5F1A and ATP5F1B and ATP5F1C and ATP5F1D and ATP5F1E and ATP5PB and ATP5MC1 and ATP5ME and ATP5PF and ATP5PO and ATP5MF) or (ATP5PD and ATP5MG and ATP5MGL and DMAC2L and NSF and ATP5F1A and ATP5F1B and ATP5F1C and ATP5F1D and ATP5F1E and ATP5PB and ATP5MC1 and ATP5ME and ATP5PF and ATP5PO and ATP5MF) or (ATP5PD and ATP5MG and ATP5MGL and DMAC2L and NSF and ATP5F1A and ATP5F1B and ATP5F1C and ATP5F1D and ATP5F1E and ATP5PB and ATP5MC1 and ATP5ME and ATP5PF and ATP5PO and ATP5MF) or (ATP5PD and ATP5MG and ATP5MGL and DMAC2L and NSF and ATP5F1A and ATP5F1B and ATP5F1C and ATP5F1D and ATP5F1E and ATP5PB and ATP5MC1 and ATP5ME and ATP5PF and ATP5PO and ATP5MF) or (ATP5PD and ATP5MG and ATP5MGL and DMAC2L and NSF and ATP5F1A and ATP5F1B and ATP5F1C and ATP5F1D and ATP5F1E and ATP5PB and ATP5MC1 and ATP5ME and ATP5PF and ATP5PO and ATP5MF) or (ATP5PD and ATP5MG and ATP5MGL and DMAC2L and NSF and ATP5F1A and ATP5F1B and ATP5F1C and ATP5F1D and ATP5F1E and ATP5PB and ATP5MC1 and ATP5ME and ATP5PF and ATP5PO and ATP5MF) or (ATP5PD and ATP5MG and ATP5MGL and DMAC2L and NSF and ATP5F1A and ATP5F1B and ATP5F1C and ATP5F1D and ATP5F1E and ATP5PB and ATP5MC1 and ATP5ME and ATP5PF and ATP5PO and ATP5MF) or (ATP5PD and ATP5MG and ATP5MGL and DMAC2L and NSF and ATP5F1A and ATP5F1B and ATP5F1C and ATP5F1D and ATP5F1E and ATP5PB and ATP5MC1 and ATP5ME and ATP5PF and ATP5PO and ATP5MF) or (ATP5PD and ATP5MG and ATP5MGL and DMAC2L and NSF and ATP5F1A and ATP5F1B and ATP5F1C and ATP5F1D and ATP5F1E and ATP5PB and ATP5MC1 and ATP5ME and ATP5PF and ATP5PO and ATP5MF) or (ATP5PD and ATP5MG and ATP5MGL and DMAC2L and NSF and ATP5F1A and ATP5F1B and ATP5F1C and ATP5F1D and ATP5F1E and ATP5PB and ATP5MC1 and ATP5ME and ATP5PF and ATP5PO and ATP5MF) or (ATP5PD and ATP5MG and ATP5MGL and DMAC2L and NSF and ATP5F1A and ATP5F1B and ATP5F1C and ATP5F1D and ATP5F1E and ATP5PB and ATP5MC2 and ATP5ME and ATP5PF and ATP5PO and ATP5MF) or (ATP5PD and ATP5MG and ATP5MGL and DMAC2L and NSF and ATP5F1A and ATP5F1B and ATP5F1C and ATP5F1D and ATP5F1E and ATP5PB and ATP5MC2 and ATP5ME and ATP5PF and ATP5PO and ATP5MF) or (ATP5PD and ATP5MG and ATP5MGL and DMAC2L and NSF and ATP5F1A and ATP5F1B and ATP5F1C and ATP5F1D and ATP5F1E and ATP5PB and ATP5MC2 and ATP5ME and ATP5PF and ATP5PO and ATP5MF) or (ATP5PD and ATP5MG and ATP5MGL and DMAC2L and NSF and ATP5F1A and ATP5F1B and ATP5F1C and ATP5F1D and ATP5F1E and ATP5PB and ATP5MC2 and ATP5ME and ATP5PF and ATP5PO and ATP5MF) or (ATP5PD and ATP5MG and ATP5MGL and DMAC2L and NSF and ATP5F1A and ATP5F1B and ATP5F1C and ATP5F1D and ATP5F1E and ATP5PB and ATP5MC2 and ATP5ME and ATP5PF and ATP5PO and ATP5MF) or (ATP5PD and ATP5MG and ATP5MGL and DMAC2L and NSF and ATP5F1A and ATP5F1B and ATP5F1C and ATP5F1D and ATP5F1E and ATP5PB and ATP5MC2 and ATP5ME and ATP5PF and ATP5PO and ATP5MF) or (ATP5PD and ATP5MG and ATP5MGL and DMAC2L and NSF and ATP5F1A and ATP5F1B and ATP5F1C and ATP5F1D and ATP5F1E and ATP5PB and ATP5MC2 and ATP5ME and ATP5PF and ATP5PO and ATP5MF) or (ATP5PD and ATP5MG and ATP5MGL and DMAC2L and NSF and ATP5F1A and ATP5F1B and ATP5F1C and ATP5F1D and ATP5F1E and ATP5PB and ATP5MC2 and ATP5ME and ATP5PF and ATP5PO and ATP5MF) or (ATP5PD and ATP5MG and ATP5MGL and DMAC2L and NSF and ATP5F1A and ATP5F1B and ATP5F1C and ATP5F1D and ATP5F1E and ATP5PB and ATP5MC2 and ATP5ME and ATP5PF and ATP5PO and ATP5MF) or (ATP5PD and ATP5MG and ATP5MGL and DMAC2L and NSF and ATP5F1A and ATP5F1B and ATP5F1C and ATP5F1D and ATP5F1E and ATP5PB and ATP5MC2 and ATP5ME and ATP5PF and ATP5PO and ATP5MF) or (ATP5PD and ATP5MG and ATP5MGL and DMAC2L and NSF and ATP5F1A and ATP5F1B and ATP5F1C and ATP5F1D and ATP5F1E and ATP5PB and ATP5MC2 and ATP5ME and ATP5PF and ATP5PO and ATP5MF) or (ATP5PD and ATP5MG and ATP5MGL and DMAC2L and NSF and ATP5F1A and ATP5F1B and ATP5F1C and ATP5F1D and ATP5F1E and ATP5PB and ATP5MC2 and ATP5ME and ATP5PF and ATP5PO and ATP5MF) or (ATP5PD and ATP5MG and ATP5MGL and DMAC2L and NSF and ATP5F1A and ATP5F1B and ATP5F1C and ATP5F1D and ATP5F1E and ATP5PB and ATP5MC2 and ATP5ME and ATP5PF and ATP5PO and ATP5MF) or (ATP5PD and ATP5MG and ATP5MGL and DMAC2L and NSF and ATP5F1A and ATP5F1B and ATP5F1C and ATP5F1D and ATP5F1E and ATP5PB and ATP5MC2 and ATP5ME and ATP5PF and ATP5PO and ATP5MF) or (ATP5PD and ATP5MG and ATP5MGL and DMAC2L and NSF and ATP5F1A and ATP5F1B and ATP5F1C and ATP5F1D and ATP5F1E and ATP5PB and ATP5MC2 and ATP5ME and ATP5PF and ATP5PO and ATP5MF) or (ATP5PD and ATP5MG and ATP5MGL and DMAC2L and NSF and ATP5F1A and ATP5F1B and ATP5F1C and ATP5F1D and ATP5F1E and ATP5PB and ATP5MC2 and ATP5ME and ATP5PF and ATP5PO and ATP5MF) or (ATP5PD and ATP5MG and ATP5MGL and DMAC2L and NSF and ATP5F1A and ATP5F1B and ATP5F1C and ATP5F1D and ATP5F1E and ATP5PB and ATP5MC2 and ATP5ME and ATP5PF and ATP5PO and ATP5MF) or (ATP5PD and ATP5MG and ATP5MGL and DMAC2L and NSF and ATP5F1A and ATP5F1B and ATP5F1C and ATP5F1D and ATP5F1E and ATP5PB and ATP5MC2 and ATP5ME and ATP5PF and ATP5PO and ATP5MF) or (ATP5PD and ATP5MG and ATP5MGL and DMAC2L and NSF and ATP5F1A and ATP5F1B and ATP5F1C and ATP5F1D and ATP5F1E and ATP5PB and ATP5MC2 and ATP5ME and ATP5PF and ATP5PO and ATP5MF) or (ATP5PD and ATP5MG and ATP5MGL and DMAC2L and NSF and ATP5F1A and ATP5F1B and ATP5F1C and ATP5F1D and ATP5F1E and ATP5PB and ATP5MC2 and ATP5ME and ATP5PF and ATP5PO and ATP5MF) or (ATP5PD and ATP5MG and ATP5MGL and DMAC2L and NSF and ATP5F1A and ATP5F1B and ATP5F1C and ATP5F1D and ATP5F1E and ATP5PB and ATP5MC2 and ATP5ME and ATP5PF and ATP5PO and ATP5MF) or (ATP5PD and ATP5MG and ATP5MGL and DMAC2L and NSF and ATP5F1A and ATP5F1B and ATP5F1C and ATP5F1D and ATP5F1E and ATP5PB and ATP5MC2 and ATP5ME and ATP5PF and ATP5PO and ATP5MF) or (ATP5PD and ATP5MG and ATP5MGL and DMAC2L and NSF and ATP5F1A and ATP5F1B and ATP5F1C and ATP5F1D and ATP5F1E and ATP5PB and ATP5MC2 and ATP5ME and ATP5PF and ATP5PO and ATP5MF) or (ATP5PD and ATP5MG and ATP5MGL and DMAC2L and NSF and ATP5F1A and ATP5F1B and ATP5F1C and ATP5F1D and ATP5F1E and ATP5PB and ATP5MC2 and ATP5ME and ATP5PF and ATP5PO and ATP5MF) or (ATP5PD and ATP5MG and ATP5MGL and DMAC2L and NSF and ATP5F1A and ATP5F1B and ATP5F1C and ATP5F1D and ATP5F1E and ATP5PB and ATP5MC2 and ATP5ME and ATP5PF and ATP5PO and ATP5MF) or (ATP5PD and ATP5MG and ATP5MGL and DMAC2L and NSF and ATP5F1A and ATP5F1B and ATP5F1C and ATP5F1D and ATP5F1E and ATP5PB and ATP5MC2 and ATP5ME and ATP5PF and ATP5PO and ATP5MF) or (ATP5PD and ATP5MG and ATP5MGL and DMAC2L and NSF and ATP5F1A and ATP5F1B and ATP5F1C and ATP5F1D and ATP5F1E and ATP5PB and ATP5MC2 and ATP5ME and ATP5PF and ATP5PO and ATP5MF) or (ATP5PD and ATP5MG and ATP5MGL and DMAC2L and NSF and ATP5F1A and ATP5F1B and ATP5F1C and ATP5F1D and ATP5F1E and ATP5PB and ATP5MC2 and ATP5ME and ATP5PF and ATP5PO and ATP5MF) or (ATP5PD and ATP5MG and ATP5MGL and DMAC2L and NSF and ATP5F1A and ATP5F1B and ATP5F1C and ATP5F1D and ATP5F1E and ATP5PB and ATP5MC2 and ATP5ME and ATP5PF and ATP5PO and ATP5MF) or (ATP5PD and ATP5MG and ATP5MGL and DMAC2L and NSF and ATP5F1A and ATP5F1B and ATP5F1C and ATP5F1D and ATP5F1E and ATP5PB and ATP5MC2 and ATP5ME and ATP5PF and ATP5PO and ATP5MF) or (ATP5PD and ATP5MG and ATP5MGL and DMAC2L and NSF and ATP5F1A and ATP5F1B and ATP5F1C and ATP5F1D and ATP5F1E and ATP5PB and ATP5MC3 and ATP5ME and ATP5PF and ATP5PO and ATP5MF) or (ATP5PD and ATP5MG and ATP5MGL and DMAC2L and NSF and ATP5F1A and ATP5F1B and ATP5F1C and ATP5F1D and ATP5F1E and ATP5PB and ATP5MC3 and ATP5ME and ATP5PF and ATP5PO and ATP5MF) or (ATP5PD and ATP5MG and ATP5MGL and DMAC2L and NSF and ATP5F1A and ATP5F1B and ATP5F1C and ATP5F1D and ATP5F1E and ATP5PB and ATP5MC3 and ATP5ME and ATP5PF and ATP5PO and ATP5MF) or (ATP5PD and ATP5MG and ATP5MGL and DMAC2L and NSF and ATP5F1A and ATP5F1B and ATP5F1C and ATP5F1D and ATP5F1E and ATP5PB and ATP5MC3 and ATP5ME and ATP5PF and ATP5PO and ATP5MF) or (ATP5PD and ATP5MG and ATP5MGL and DMAC2L and NSF and ATP5F1A and ATP5F1B and ATP5F1C and ATP5F1D and ATP5F1E and ATP5PB and ATP5MC3 and ATP5ME and ATP5PF and ATP5PO and ATP5MF) or (ATP5PD and ATP5MG and ATP5MGL and DMAC2L and NSF and ATP5F1A and ATP5F1B and ATP5F1C and ATP5F1D and ATP5F1E and ATP5PB and ATP5MC3 and ATP5ME and ATP5PF and ATP5PO and ATP5MF) or (ATP5PD and ATP5MG and ATP5MGL and DMAC2L and NSF and ATP5F1A and ATP5F1B and ATP5F1C and ATP5F1D and ATP5F1E and ATP5PB and ATP5MC3 and ATP5ME and ATP5PF and ATP5PO and ATP5MF) or (ATP5PD and ATP5MG and ATP5MGL and DMAC2L and NSF and ATP5F1A and ATP5F1B and ATP5F1C and ATP5F1D and ATP5F1E and ATP5PB and ATP5MC3 and ATP5ME and ATP5PF and ATP5PO and ATP5MF) or (ATP5PD and ATP5MG and ATP5MGL and DMAC2L and NSF and ATP5F1A and ATP5F1B and ATP5F1C and ATP5F1D and ATP5F1E and ATP5PB and ATP5MC3 and ATP5ME and ATP5PF and ATP5PO and ATP5MF) or (ATP5PD and ATP5MG and ATP5MGL and DMAC2L and NSF and ATP5F1A and ATP5F1B and ATP5F1C and ATP5F1D and ATP5F1E and ATP5PB and ATP5MC3 and ATP5ME and ATP5PF and ATP5PO and ATP5MF) or (ATP5PD and ATP5MG and ATP5MGL and DMAC2L and NSF and ATP5F1A and ATP5F1B and ATP5F1C and ATP5F1D and ATP5F1E and ATP5PB and ATP5MC3 and ATP5ME and ATP5PF and ATP5PO and ATP5MF) or (ATP5PD and ATP5MG and ATP5MGL and DMAC2L and NSF and ATP5F1A and ATP5F1B and ATP5F1C and ATP5F1D and ATP5F1E and ATP5PB and ATP5MC3 and ATP5ME and ATP5PF and ATP5PO and ATP5MF) or (ATP5PD and ATP5MG and ATP5MGL and DMAC2L and NSF and ATP5F1A and ATP5F1B and ATP5F1C and ATP5F1D and ATP5F1E and ATP5PB and ATP5MC3 and ATP5ME and ATP5PF and ATP5PO and ATP5MF) or (ATP5PD and ATP5MG and ATP5MGL and DMAC2L and NSF and ATP5F1A and ATP5F1B and ATP5F1C and ATP5F1D and ATP5F1E and ATP5PB and ATP5MC3 and ATP5ME and ATP5PF and ATP5PO and ATP5MF) or (ATP5PD and ATP5MG and ATP5MGL and DMAC2L and NSF and ATP5F1A and ATP5F1B and ATP5F1C and ATP5F1D and ATP5F1E and ATP5PB and ATP5MC3 and ATP5ME and ATP5PF and ATP5PO and ATP5MF) or (ATP5PD and ATP5MG and ATP5MGL and DMAC2L and NSF and ATP5F1A and ATP5F1B and ATP5F1C and ATP5F1D and ATP5F1E and ATP5PB and ATP5MC3 and ATP5ME and ATP5PF and ATP5PO and ATP5MF) or (ATP5PD and ATP5MG and ATP5MGL and DMAC2L and NSF and ATP5F1A and ATP5F1B and ATP5F1C and ATP5F1D and ATP5F1E and ATP5PB and ATP5MC3 and ATP5ME and ATP5PF and ATP5PO and ATP5MF) or (ATP5PD and ATP5MG and ATP5MGL and DMAC2L and NSF and ATP5F1A and ATP5F1B and ATP5F1C and ATP5F1D and ATP5F1E and ATP5PB and ATP5MC3 and ATP5ME and ATP5PF and ATP5PO and ATP5MF) or (ATP5PD and ATP5MG and ATP5MGL and DMAC2L and NSF and ATP5F1A and ATP5F1B and ATP5F1C and ATP5F1D and ATP5F1E and ATP5PB and ATP5MC3 and ATP5ME and ATP5PF and ATP5PO and ATP5MF) or (ATP5PD and ATP5MG and ATP5MGL and DMAC2L and NSF and ATP5F1A and ATP5F1B and ATP5F1C and ATP5F1D and ATP5F1E and ATP5PB and ATP5MC3 and ATP5ME and ATP5PF and ATP5PO and ATP5MF) or (ATP5PD and ATP5MG and ATP5MGL and DMAC2L and NSF and ATP5F1A and ATP5F1B and ATP5F1C and ATP5F1D and ATP5F1E and ATP5PB and ATP5MC3 and ATP5ME and ATP5PF and ATP5PO and ATP5MF) or (ATP5PD and ATP5MG and ATP5MGL and DMAC2L and NSF and ATP5F1A and ATP5F1B and ATP5F1C and ATP5F1D and ATP5F1E and ATP5PB and ATP5MC3 and ATP5ME and ATP5PF and ATP5PO and ATP5MF) or (ATP5PD and ATP5MG and ATP5MGL and DMAC2L and NSF and ATP5F1A and ATP5F1B and ATP5F1C and ATP5F1D and ATP5F1E and ATP5PB and ATP5MC3 and ATP5ME and ATP5PF and ATP5PO and ATP5MF) or (ATP5PD and ATP5MG and ATP5MGL and DMAC2L and NSF and ATP5F1A and ATP5F1B and ATP5F1C and ATP5F1D and ATP5F1E and ATP5PB and ATP5MC3 and ATP5ME and ATP5PF and ATP5PO and ATP5MF) or (ATP5PD and ATP5MG and ATP5MGL and DMAC2L and NSF and ATP5F1A and ATP5F1B and ATP5F1C and ATP5F1D and ATP5F1E and ATP5PB and ATP5MC3 and ATP5ME and ATP5PF and ATP5PO and ATP5MF) or (ATP5PD and ATP5MG and ATP5MGL and DMAC2L and NSF and ATP5F1A and ATP5F1B and ATP5F1C and ATP5F1D and ATP5F1E and ATP5PB and ATP5MC3 and ATP5ME and ATP5PF and ATP5PO and ATP5MF) or (ATP5PD and ATP5MG and ATP5MGL and DMAC2L and NSF and ATP5F1A and ATP5F1B and ATP5F1C and ATP5F1D and ATP5F1E and ATP5PB and ATP5MC3 and ATP5ME and ATP5PF and ATP5PO and ATP5MF) or (ATP5PD and ATP5MG and ATP5MGL and DMAC2L and NSF and ATP5F1A and ATP5F1B and ATP5F1C and ATP5F1D and ATP5F1E and ATP5PB and ATP5MC3 and ATP5ME and ATP5PF and ATP5PO and ATP5MF) or (ATP5PD and ATP5MG and ATP5MGL and DMAC2L and NSF and ATP5F1A and ATP5F1B and ATP5F1C and ATP5F1D and ATP5F1E and ATP5PB and ATP5MC3 and ATP5ME and ATP5PF and ATP5PO and ATP5MF) or (ATP5PD and ATP5MG and ATP5MGL and DMAC2L and NSF and ATP5F1A and ATP5F1B and ATP5F1C and ATP5F1D and ATP5F1E and ATP5PB and ATP5MC3 and ATP5ME and ATP5PF and ATP5PO and ATP5MF) or (ATP5PD and ATP5MG and ATP5MGL and DMAC2L and NSF and ATP5F1A and ATP5F1B and ATP5F1C and ATP5F1D and ATP5F1E and ATP5PB and ATP5MC3 and ATP5ME and ATP5PF and ATP5PO and ATP5MF) or (ATP5PD and ATP5MG and ATP5MGL and DMAC2L and NSF and ATP5F1A and ATP5F1B and ATP5F1C and ATP5F1D and ATP5F1E and ATP5PB and ATP5MC3 and ATP5ME and ATP5PF and ATP5PO and ATP5MF) or (ATP5PD and ATP5MG and ATP5MGL and DMAC2L and NSF and ATP5F1A and ATP5F1B and ATP5F1C and ATP5F1D and ATP5F1E and ATP5PB and ATP5MC3 and ATP5ME and ATP5PF and ATP5PO and ATP5MF) or (ATP5PD and ATP5MG and ATP5MGL and DMAC2L and NSF and ATP5F1A and ATP5F1B and ATP5F1C and ATP5F1D and ATP5F1E and ATP5PB and ATP5MC3 and ATP5ME and ATP5PF and ATP5PO and ATP5MF) or (ATP5PD and ATP5MG and ATP5MGL and DMAC2L and NSF and ATP5F1A and ATP5F1B and ATP5F1C and ATP5F1D and ATP5F1E and ATP5PB and ATP5MC3 and ATP5ME and ATP5PF and ATP5PO and ATP5MF) or (ATP5PD and ATP5MG and ATP5MGL and DMAC2L and NSF and ATP5F1A and ATP5F1B and ATP5F1C and ATP5F1D and ATP5F1E and ATP5PB and ATP5MC3 and ATP5ME and ATP5PF and ATP5PO and ATP5MF) or (ATP5PD and ATP5MG and ATP5MGL and DMAC2L and NSF and ATP5F1A and ATP5F1B and ATP5F1C and ATP5F1D and ATP5F1E and ATP5PB and ATP5MC3 and ATP5ME and

Subsystem: Oxidative Phosphorylation